# Nucleotide metabolism - Panulirus ornatus (ornate spiny lobster)
KEGG pathway porn01232
Organism: Panulirus ornatus (ornate spiny lobster) (Eukaryotes > Animals > other Arthropods > Crustaceans)
Projected from a reference pathway through KEGG orthologs, so not all of it need apply to this organism.
Only part of this genome's gene assignments is listed here.
Class: Pathway map

[Deoxyribonucleotide biosynthesis, ADP/GDP/CDP/UDP => dATP/dGTP/dCTP/dUTP (module M00053, complete in this genome)]
Step 1: ADP => dADP. dADP + Thioredoxin disulfide + H2O <=> Thioredoxin + ADP (R02017, EC 1.17.4.1). Catalysed by ribonucleoside-diphosphate reductase subunit M1: RnrL (139745778); ribonucleoside-diphosphate reductase subunit M2: RnrS (139757451).
Step 2: dADP <=> dATP. ATP + dADP <=> ADP + dATP (R01137, EC 2.7.4.6). Catalysed by nucleoside-diphosphate kinase: awd (139748693), 139756044, nmdyn-D7 (139762545).
Step 3: New starting compound: GDP => dGDP. dGDP + Thioredoxin disulfide + H2O <=> GDP + Thioredoxin (R02019, EC 1.17.4.1). Catalysed by ribonucleoside-diphosphate reductase subunit M1: RnrL; ribonucleoside-diphosphate reductase subunit M2: RnrS.
Step 4: dGDP <=> dGTP. ATP + dGDP <=> ADP + dGTP (R01857, EC 2.7.4.6). Catalysed by nucleoside-diphosphate kinase: awd, 139756044, nmdyn-D7.
Step 5: New starting compound: CDP => dCDP. dCDP + Thioredoxin disulfide + H2O <=> Thioredoxin + CDP (R02024, EC 1.17.4.1). Catalysed by ribonucleoside-diphosphate reductase subunit M1: RnrL; ribonucleoside-diphosphate reductase subunit M2: RnrS.
Step 6: dCDP <=> dCTP. ATP + dCDP <=> ADP + dCTP (R02326, EC 2.7.4.6). Catalysed by nucleoside-diphosphate kinase: awd, 139756044, nmdyn-D7.
Step 7: New starting compound: UDP <=> dUDP. dUDP + Thioredoxin disulfide + H2O <=> Thioredoxin + UDP (R02018, EC 1.17.4.1). Catalysed by ribonucleoside-diphosphate reductase subunit M1: RnrL; ribonucleoside-diphosphate reductase subunit M2: RnrS.
Step 8: dUDP <=> dUTP. ATP + dUDP <=> ADP + dUTP (R02331, EC 2.7.4.6). Catalysed by nucleoside-diphosphate kinase: awd, 139756044, nmdyn-D7.

[Adenine ribonucleotide degradation, AMP => Urate (module M00958, complete in this genome)]
Step 1: AMP => IMP. AMP + H2O <=> IMP + Ammonia (R00181, EC 3.5.4.6). Catalysed by AMP deaminase: 139764711.
Step 2: IMP => Inosine. IMP + H2O <=> Inosine + Orthophosphate (R01126, EC 3.1.3.5). Catalysed by 5'-nucleotidase: Nt5b (139763626); 5'-nucleotidase: 139767460.
Step 3: From the substrate of step 1: AMP => Adenosine. AMP + H2O <=> Adenosine + Orthophosphate (R00183, EC 3.1.3.5). Catalysed by 5'-nucleotidase: Nt5b; 5'-nucleotidase: 139767460.
Step 4: Adenosine => Inosine. Adenosine + H2O <=> Inosine + Ammonia (R01560, EC 3.5.4.4). Catalysed by adenosine deaminase: 139752045; adenosine deaminase CECR1: 139765014.
Step 5: Inosine <=> Hypoxanthine. Inosine + Orthophosphate <=> Hypoxanthine + alpha-D-Ribose 1-phosphate (R01863, EC 2.4.2.1). Catalysed by purine-nucleoside phosphorylase: 139762897.
Step 6: Hypoxanthine => Xanthine. Hypoxanthine + NAD+ + H2O <=> Xanthine + NADH + H+ (R01768, EC 1.17.1.4). Catalysed by xanthine dehydrogenase/oxidase: ry (139754528), 139757464. Alternatively: Hypoxanthine + Oxygen + H2O <=> Xanthine + Hydrogen peroxide (R01769, EC 1.17.3.2). Catalysed by xanthine dehydrogenase/oxidase: ry, 139757464.
Step 7: Xanthine => Urate. Xanthine + NAD+ + H2O <=> Urate + NADH + H+ (R02103, EC 1.17.1.4). Catalysed by xanthine dehydrogenase/oxidase: ry, 139757464. Alternatively: Xanthine + H2O + Oxygen <=> Urate + Hydrogen peroxide (R02107, EC 1.17.3.2). Catalysed by xanthine dehydrogenase/oxidase: ry, 139757464.

[Pyrimidine deoxyribonucleotide biosynthesis, UDP => dTTP (module M00938, complete in this genome)]
Step 1: UDP <=> dUDP. Reaction R02018 (RnrL, RnrS), as in step 7 of module M00053.
Step 2: dUDP <=> dUTP. Reaction R02331 (awd, 139756044, nmdyn-D7), as in step 8 of module M00053.
Step 3: dUTP => dUMP. dUTP + H2O <=> dUMP + Diphosphate (R02100, EC 3.6.1.23). Catalysed by dUTP diphosphatase: dUTPase (139753249).
Step 4: dUMP => dTMP. dUMP + 5,10-Methylenetetrahydrofolate <=> Dihydrofolate + dTMP (R02101, EC 2.1.1.45). Catalysed by thymidylate synthase: Ts (139750441).
Step 5: dTMP => dTDP. ATP + dTMP <=> ADP + dTDP (R02094, EC 2.7.4.9). Catalysed by dTMP kinase: 139762020.
Step 6: dTDP <=> dTTP. ATP + dTDP <=> ADP + dTTP (R02093, EC 2.7.4.6). Catalysed by nucleoside-diphosphate kinase: awd, 139756044, nmdyn-D7.

[Adenine ribonucleotide biosynthesis, IMP => ADP,ATP (module M00049, complete in this genome)]
Step 1: IMP => N6-(1,2-Dicarboxyethyl)-AMP. GTP + IMP + L-Aspartate <=> GDP + Orthophosphate + N6-(1,2-Dicarboxyethyl)-AMP (R01135, EC 6.3.4.4). Catalysed by adenylosuccinate synthase: Adss (139754699).
Step 2: N6-(1,2-Dicarboxyethyl)-AMP => AMP. N6-(1,2-Dicarboxyethyl)-AMP <=> Fumarate + AMP (R01083, EC 4.3.2.2). Catalysed by adenylosuccinate lyase: Adsl (139766362).
Step 3: AMP <=> ADP. ATP + AMP <=> 2 ADP (R00127, EC 2.7.4.3). Catalysed by adenylate kinase: Ak6 (139757069). Alternatively: Nucleoside triphosphate + AMP <=> NDP + ADP (R00333, EC 2.7.4.10). Catalysed by nucleoside-triphosphate--adenylate kinase: Ak3 (139760818).
Step 4: ADP <=> ATP. ATP + NDP <=> ADP + Nucleoside triphosphate (R00331, EC 2.7.4.6). Catalysed by nucleoside-diphosphate kinase: awd, 139756044, nmdyn-D7.

[Guanine ribonucleotide biosynthesis, IMP => GDP,GTP (module M00050, complete in this genome)]
Step 1: IMP => Xanthosine 5'-phosphate. IMP + NAD+ + H2O <=> Xanthosine 5'-phosphate + NADH + H+ (R01130, EC 1.1.1.205). Catalysed by IMP dehydrogenase: ras (139763920).
Step 2: Xanthosine 5'-phosphate => GMP. ATP + Xanthosine 5'-phosphate + Ammonia <=> AMP + Diphosphate + GMP (R01230, EC 6.3.5.2). Catalysed by GMP synthase (glutamine-hydrolysing): bur (139751235). Alternatively: ATP + Xanthosine 5'-phosphate + L-Glutamine + H2O <=> AMP + Diphosphate + GMP + L-Glutamate (R01231, EC 6.3.5.2). Catalysed by GMP synthase (glutamine-hydrolysing): bur.
Step 3: GMP <=> GDP. ATP + GMP <=> ADP + GDP (R00332, EC 2.7.4.8). Catalysed by guanylate kinase: 139767389.
Step 4: GDP <=> GTP. ATP + GDP <=> ADP + GTP (R00330, EC 2.7.4.6). Catalysed by nucleoside-diphosphate kinase: awd, 139756044, nmdyn-D7.

[Pyrimidine ribonucleotide biosynthesis, UMP => UDP/UTP,CDP/CTP (module M00052, complete in this genome)]
Step 1: UMP <=> UDP. ATP + UMP <=> ADP + UDP (R00158, EC 2.7.4.14). Catalysed by UMP-CMP kinase: Cmpk (139759601).
Step 2: UDP <=> UTP. ATP + UDP <=> ADP + UTP (R00156, EC 2.7.4.6). Catalysed by nucleoside-diphosphate kinase: awd, 139756044, nmdyn-D7.
Step 3: UTP => CTP. ATP + UTP + Ammonia <=> ADP + Orthophosphate + CTP (R00571, EC 6.3.4.2). Catalysed by CTP synthase: Ctps (139756046). Alternatively: ATP + UTP + L-Glutamine + H2O <=> ADP + Orthophosphate + CTP + L-Glutamate (R00573, EC 6.3.4.2). Catalysed by CTP synthase: Ctps.
Step 4: CTP <=> CDP. ATP + CDP <=> ADP + CTP (R00570, EC 2.7.4.6). Catalysed by nucleoside-diphosphate kinase: awd, 139756044, nmdyn-D7.

[Guanine ribonucleotide degradation, GMP => Urate (module M00959, partly present)]
Step 1: GMP => Guanosine. GMP + H2O <=> Guanosine + Orthophosphate (R01227, EC 3.1.3.5). Catalysed by 5'-nucleotidase: Nt5b; 5'-nucleotidase: 139767460.
Step 2: Guanosine <=> Guanine. Guanosine + Orthophosphate <=> Guanine + alpha-D-Ribose 1-phosphate (R02147, EC 2.4.2.1). Catalysed by purine-nucleoside phosphorylase: 139762897.
Step 3: Guanine => Xanthine. Reaction R01676.
Step 4: Xanthine => Urate. Reaction R02103 (ry, 139757464), as in step 7 of module M00958. Alternatively: Reaction R02107 (ry, 139757464), as in step 7 of module M00958.

[Further reactions]
- Adenine <=> AMP. AMP + Diphosphate <=> Adenine + 5-Phospho-alpha-D-ribose 1-diphosphate (R00190, EC 2.4.2.7). Catalysed by adenine phosphoribosyltransferase: 139753280.
- Hypoxanthine => IMP. IMP + Diphosphate <=> Hypoxanthine + 5-Phospho-alpha-D-ribose 1-diphosphate (R01132, EC 2.4.2.8). Catalysed by hypoxanthine phosphoribosyltransferase: 139755510.
- GDP => GMP. GDP + H2O <=> GMP + Orthophosphate (R00328, EC 3.6.1.6). Catalysed by ectonucleoside triphosphate diphosphohydrolase 5/6: 139761433; soluble calcium-activated nucleotidase 1: 139753266.
- GMP => IMP. IMP + Ammonia + NADP+ <=> GMP + NADPH + H+ (R01134, EC 1.7.1.7). Catalysed by GMP reductase: 139760490.
- Deoxyguanosine => dGMP. ATP + Deoxyguanosine <=> ADP + dGMP (R01967, EC 2.7.1.145). Catalysed by deoxynucleoside kinase: 139765066.
- dGMP => Deoxyguanosine. dGMP + H2O <=> Deoxyguanosine + Orthophosphate (R01968, EC 3.1.3.5, 3.1.3.89). Catalysed by 5'-nucleotidase: Nt5b; 5'-deoxynucleotidase: 139760190; 5'-nucleotidase: 139767460.
- Deoxyguanosine <=> Guanine. Deoxyguanosine + Orthophosphate <=> Guanine + 2-Deoxy-D-ribose 1-phosphate (R01969, EC 2.4.2.1). Catalysed by purine-nucleoside phosphorylase: 139762897.
- Guanine => GMP. GMP + Diphosphate <=> Guanine + 5-Phospho-alpha-D-ribose 1-diphosphate (R01229, EC 2.4.2.8). Catalysed by hypoxanthine phosphoribosyltransferase: 139755510.
- dGMP <=> dGDP. ATP + dGMP <=> ADP + dGDP (R02090, EC 2.7.4.8). Catalysed by guanylate kinase: 139767389.
- UMP => Uridine. UMP + H2O <=> Uridine + Orthophosphate (R00963, EC 3.1.3.5). Catalysed by 5'-nucleotidase: Nt5b; 5'-nucleotidase: 139767460.
- Uridine => UMP. ATP + Uridine <=> ADP + UMP (R00964, EC 2.7.1.48). Catalysed by uridine kinase: l(2)k01209 (139754222), Uck (139757057).
- Uridine => UMP. GTP + Uridine <=> GDP + UMP (R00968, EC 2.7.1.48). Catalysed by uridine kinase: l(2)k01209, Uck.
- Uridine <=> Uracil. Uridine + Orthophosphate <=> Uracil + alpha-D-Ribose 1-phosphate (R01876, EC 2.4.2.3). Catalysed by uridine phosphorylase: 139758401.
- CMP => Cytidine. CMP + H2O <=> Cytidine + Orthophosphate (R00511, EC 3.1.3.5). Catalysed by 5'-nucleotidase: Nt5b; 5'-nucleotidase: 139767460.
- Cytidine => CMP. ATP + Cytidine <=> ADP + CMP (R00513, EC 2.7.1.48). Catalysed by uridine kinase: l(2)k01209, Uck.
- CMP <=> CDP. ATP + CMP <=> ADP + CDP (R00512, EC 2.7.4.14). Catalysed by UMP-CMP kinase: Cmpk.
- Cytidine => CMP. GTP + Cytidine <=> GDP + CMP (R00517, EC 2.7.1.48). Catalysed by uridine kinase: l(2)k01209, Uck.
- dCTP => dCMP. dCTP + H2O <=> dCMP + Diphosphate (R01668, EC 3.6.1.12). Catalysed by dCTP diphosphatase: 139751918.
- dUMP => dUDP. ATP + dUMP <=> ADP + dUDP (R02098, EC 2.7.4.9). Catalysed by dTMP kinase: 139762020.
- dUMP => Deoxyuridine. dUMP + H2O <=> Deoxyuridine + Orthophosphate (R02102, EC 3.1.3.5, 3.1.3.89). Catalysed by 5'-nucleotidase: Nt5b; 5'-deoxynucleotidase: 139760190; 5'-nucleotidase: 139767460.
- Deoxyuridine => dUMP. ATP + Deoxyuridine <=> ADP + dUMP (R02099, EC 2.7.1.145, 2.7.1.21). Catalysed by thymidine kinase: 139754729; deoxynucleoside kinase: 139765066.
- dCMP => Deoxycytidine. dCMP + H2O <=> Deoxycytidine + Orthophosphate (R01664, EC 3.1.3.5, 3.1.3.89). Catalysed by 5'-nucleotidase: Nt5b; 5'-deoxynucleotidase: 139760190; 5'-nucleotidase: 139767460.
- Deoxycytidine => dCMP. ATP + Deoxycytidine <=> ADP + dCMP (R01666, EC 2.7.1.145). Catalysed by deoxynucleoside kinase: 139765066.
- dCMP <=> dCDP. ATP + dCMP <=> ADP + dCDP (R01665, EC 2.7.4.14). Catalysed by UMP-CMP kinase: Cmpk.
- dTMP => Thymidine. dTMP + H2O <=> Thymidine + Orthophosphate (R01569, EC 3.1.3.5, 3.1.3.89). Catalysed by 5'-nucleotidase: Nt5b; 5'-deoxynucleotidase: 139760190; 5'-nucleotidase: 139767460.
- Thymidine => dTMP. ATP + Thymidine <=> ADP + dTMP (R01567, EC 2.7.1.145, 2.7.1.21). Catalysed by thymidine kinase: 139754729; deoxynucleoside kinase: 139765066.
- Thymidine <=> Thymine. Thymidine + Orthophosphate <=> Thymine + 2-Deoxy-D-ribose 1-phosphate (R01570, EC 2.4.2.4). Catalysed by thymidine phosphorylase: 139757329.
- dTTP => dTMP. dTTP + H2O <=> dTMP + Diphosphate (R11323, EC 3.6.1.9). Catalysed by ectonucleotide pyrophosphatase/phosphodiesterase family member 1/3: 139759181, 139763852.
- Adenosine <=> AMP. ATP + Adenosine <=> ADP + AMP (R00185, EC 2.7.1.20). Catalysed by adenosine kinase: 139746262, Adk2 (139759655).
- Adenosine <=> Adenine. Adenosine + Orthophosphate <=> Adenine + alpha-D-Ribose 1-phosphate (R01561, EC 2.4.2.1). Catalysed by purine-nucleoside phosphorylase: 139762897.
- Xanthine => Xanthosine 5'-phosphate. Xanthosine 5'-phosphate + Diphosphate <=> Xanthine + 5-Phospho-alpha-D-ribose 1-diphosphate (R02142, EC 2.4.2.8). Catalysed by hypoxanthine phosphoribosyltransferase: 139755510.
- Xanthosine 5'-phosphate => Xanthosine. Xanthosine 5'-phosphate + H2O <=> Xanthosine + Orthophosphate (R02719, EC 3.1.3.5). Catalysed by 5'-nucleotidase: Nt5b; 5'-nucleotidase: 139767460.
- Xanthosine <=> Xanthine. Xanthosine + Orthophosphate <=> Xanthine + alpha-D-Ribose 1-phosphate (R02297, EC 2.4.2.1). Catalysed by purine-nucleoside phosphorylase: 139762897.
- ATP => ADP. ATP + H2O <=> ADP + Orthophosphate (R00086, EC 3.6.1.15). Catalysed by nucleoside-triphosphatase: 139752230.
- ATP => AMP. ATP + H2O <=> AMP + Diphosphate (R00087, EC 3.6.1.9). Catalysed by ectonucleotide pyrophosphatase/phosphodiesterase family member 1/3: 139759181, 139763852.
- GTP => GMP. GTP + H2O <=> GMP + Diphosphate (R00426, EC 3.6.1.9). Catalysed by ectonucleotide pyrophosphatase/phosphodiesterase family member 1/3: 139759181, 139763852.
- UTP => UMP. UTP + H2O <=> UMP + Diphosphate (R00662, EC 3.6.1.9). Catalysed by ectonucleotide pyrophosphatase/phosphodiesterase family member 1/3: 139759181, 139763852.
- CTP => CMP. CTP + H2O <=> CMP + Diphosphate (R00515, EC 3.6.1.9). Catalysed by ectonucleotide pyrophosphatase/phosphodiesterase family member 1/3: 139759181, 139763852.
- XTP => Xanthosine 5'-phosphate. XTP + H2O <=> Xanthosine 5'-phosphate + Diphosphate (R02720, EC 3.6.1.66). Catalysed by XTP/dITP diphosphohydrolase: 139758977.
- dIDP <=> dITP. ATP + dIDP <=> ADP + dITP (R03530, EC 2.7.4.6). Catalysed by nucleoside-diphosphate kinase: awd, 139756044, nmdyn-D7.
- dITP => 2'-Deoxyinosine 5'-phosphate. dITP + H2O <=> 2'-Deoxyinosine 5'-phosphate + Diphosphate (R03531, EC 3.6.1.66). Catalysed by XTP/dITP diphosphohydrolase: 139758977.
- 2'-Deoxyinosine 5'-phosphate => Deoxyinosine. 2'-Deoxyinosine 5'-phosphate + H2O <=> Deoxyinosine + Orthophosphate (R12958, EC 3.1.3.5, 3.1.3.89). Catalysed by 5'-nucleotidase: Nt5b; 5'-deoxynucleotidase: 139760190; 5'-nucleotidase: 139767460.
- Deoxyinosine <=> Hypoxanthine. Deoxyinosine + Orthophosphate <=> Hypoxanthine + 2-Deoxy-D-ribose 1-phosphate (R02748, EC 2.4.2.1). Catalysed by purine-nucleoside phosphorylase: 139762897.
- dIDP => 2'-Deoxyinosine 5'-phosphate. dIDP + H2O <=> 2'-Deoxyinosine 5'-phosphate + Orthophosphate (R10235, EC 3.6.1.64). Catalysed by U8 snoRNA-decapping enzyme: 139755519.
- IDP <=> ITP. ATP + IDP <=> ADP + ITP (R00722, EC 2.7.4.6). Catalysed by nucleoside-diphosphate kinase: awd, 139756044, nmdyn-D7.
- IDP => IMP. IDP + H2O <=> IMP + Orthophosphate (R00961, EC 3.6.1.6, 3.6.1.64). Catalysed by ectonucleoside triphosphate diphosphohydrolase 5/6: 139761433; soluble calcium-activated nucleotidase 1: 139753266; U8 snoRNA-decapping enzyme: 139755519.
- dAMP <=> dADP. ATP + dAMP <=> ADP + dADP (R01547, EC 2.7.4.3). Catalysed by adenylate kinase: Ak6.
- dAMP => Deoxyadenosine. dAMP + H2O <=> Deoxyadenosine + Orthophosphate (R02088, EC 3.1.3.5, 3.1.3.89). Catalysed by 5'-nucleotidase: Nt5b; 5'-deoxynucleotidase: 139760190; 5'-nucleotidase: 139767460.
- Deoxyadenosine => dAMP. ATP + Deoxyadenosine <=> ADP + dAMP (R02089, EC 2.7.1.145). Catalysed by deoxynucleoside kinase: 139765066.
- Deoxyadenosine => Deoxyinosine. Deoxyadenosine + H2O <=> Deoxyinosine + Ammonia (R02556, EC 3.5.4.4). Catalysed by adenosine deaminase: 139752045; adenosine deaminase CECR1: 139765014.
- Deoxyadenosine <=> Adenine. Deoxyadenosine + Orthophosphate <=> Adenine + 2-Deoxy-D-ribose 1-phosphate (R02557, EC 2.4.2.1). Catalysed by purine-nucleoside phosphorylase: 139762897.

[Modules complete in this genome]
- Adenine ribonucleotide biosynthesis, IMP => ADP,ATP (M00049)
- Guanine ribonucleotide biosynthesis, IMP => GDP,GTP (M00050)
- Pyrimidine ribonucleotide biosynthesis, UMP => UDP/UTP,CDP/CTP (M00052)
- Deoxyribonucleotide biosynthesis, ADP/GDP/CDP/UDP => dATP/dGTP/dCTP/dUTP (M00053)
- Pyrimidine deoxyribonucleotide biosynthesis, UDP => dTTP (M00938)
- Adenine ribonucleotide degradation, AMP => Urate (M00958)
